Vitamin B6 metabolism in Gardnerella vaginalis
Subsystem of 2702.172 (emmamglass/Gardnerella_Pangenome), a genome-scale metabolic model of Gardnerella vaginalis. It holds 4 reactions and 4 genes.
The model file names no subsystems; reactions are grouped by the subsystem or pathway that their identifiers have in BiGG, VMH, KEGG or MetaCyc, so a group may be only a fragment of its pathway.
Identifiers like gvg:HMPREF0421_20920 are KEGG genes, often of other species, which seem to stand in for this genome's matching genes.

reaction | equation | compartment | EC | gene rule | PMID
R07456 | Pyridoxal phosphate + L-Glutamate → L-Glutamine + D-Ribulose5-phosphate + Glyceraldehyde3-phosphate | cytosol | - | gvg:HMPREF0421_20920 or gvg:HMPREF0421_20919 | -
PYRIDOXINE-4-DEHYDROGENASE-RXN | Pyridoxol + NADP ⇌ Pyridoxal + NADPH + H+ | cytosol | 1.1.1.65 | gvg:HMPREF0421_20336 | -
O-Phospho-4-hydroxy-L-threonine phospho-lyase (adding water) | 4-(Phosphonooxy)-threonine + H2O → 4-Hydroxy-L-threonine + Phosphate | cytosol | 4.2.3.1 | gvg:HMPREF0421_20865 | -
pyridoxal-5'-phosphate phosphohydrolase | Pyridoxal phosphate + H2O → Pyridoxal + Phosphate | cytosol | 3.1.3.74 | - | -

Genes: gvg:HMPREF0421_20920, gvg:HMPREF0421_20919, gvg:HMPREF0421_20336, gvg:HMPREF0421_20865